Pyrimidine synthesis in Staphylococcus aureus subsp aureus CIG1267
Subsystem of AGORA2 Staphylococcus aureus subsp aureus CIG1267, a genome-scale metabolic model of Staphylococcus aureus subsp aureus CIG1267, version 2.01. It holds 23 reactions and 14 genes.

1. Carbamoyl-Phosphate Synthase (Glutamine-Hydrolysing) (CBPS), EC 6.3.5.5
   2 ATP + L-glutamine + H2O + Bicarbonate → 2 ADP + Carbamoyl phosphate + L-glutamate + 2 H+ + phosphate  (cytosol)
   Genes: 931452.3.1683_4.peg or 931452.3.1684_1.peg
   Rhea 18636; KEGG R00575; MetaNetX MNXR96485

2. aspartate carbamoyltransferase (ASPCT), EC 2.1.3.2
   L-aspartate + Carbamoyl phosphate → N-Carbamoyl-L-aspartate + H+ + phosphate  (cytosol)
   Genes: 931452.3.1681_5.peg
   Rhea 20016; KEGG R01397; MetaNetX MNXR96080

3. Dihydroorotase (DHORTS), EC 3.5.2.3
   (S)-dihydroorotate + H2O ⇌ N-Carbamoyl-L-aspartate + H+  (cytosol)
   Genes: 931452.3.1682_6.peg
   Rhea 24299; KEGG R01993; MetaNetX MNXR97428

4. CTP Synthase (Glutamine) (CTPS2), EC 6.3.4.2
   ATP + L-glutamine + H2O + UTP → ADP + CTP + L-glutamate + 2 H+ + phosphate  (cytosol)
   Genes: 931452.3.2842_19.peg
   Rhea 26429; KEGG R00573; MetaNetX MNXR96945

5. dihydoorotic acid dehydrogenase (quinone8) (DHORD2), EC 1.3.5.2
   (S)-dihydroorotate + Ubiquinone-8 → Orotate + Ubiquinol-8  (cytosol)
   Genes: 931452.3.417_12.peg
   MetaNetX MNXR68704

6. Orotidine-5-phosphate pyrophosphate phosphoribosyltransferase (OROTPT), EC 2.4.2.10
   Orotate + 5-Phospho-alpha-D-ribose 1-diphosphate → Orotidine 5-phosphate + Diphosphate  (cytosol)
   Genes: 931452.3.1686_13.peg
   MetaNetX MNXR69599

7. Orotidine-5-Phosphate Decarboxylase (OMPDC), EC 4.1.1.23
   H+ + Orotidine 5-phosphate → CO2 + UMP  (cytosol)
   Genes: 931452.3.1685_14.peg
   Rhea 11599; KEGG R00965; MetaNetX MNXR102190

8. dihydroorotic acid (menaquinone-8) (DHORD5), EC 1.3.5.2
   (S)-dihydroorotate + Menaquinone 8 → Menaquinol 8 + Orotate  (cytosol)
   Genes: 931452.3.417_12.peg
   MetaNetX MNXR26702

9. Uridine Kinase (ATP:Uridine) (URIK1), EC 2.7.1.213, 2.7.1.48
   ATP + Uridine → ADP + H+ + UMP  (cytosol)
   Genes: DH62_RS15155
   KEGG R00964; MetaNetX MNXR105162

10. cytidine kinase (dCTP:Cytidine) (URIK10), EC 2.7.1.48
   Cytidine + dCTP → CMP + dCDP + H+  (cytosol)
   Genes: DH62_RS15155
   MetaNetX MNXR73903

11. cytidine kinase (dUTP:Cytidine) (URIK11), EC 2.7.1.48
   Cytidine + dUTP → CMP + dUDP + H+  (cytosol)
   Genes: DH62_RS15155
   MetaNetX MNXR73904

12. cytidine kinase (dATP:Cytidine) (URIK12), EC 2.7.1.48
   Cytidine + dATP → CMP + dADP + H+  (cytosol)
   Genes: DH62_RS15155
   MetaNetX MNXR59265

13. cytidine kinase (dGTP:Cytidine) (URIK13), EC 2.7.1.48
   Cytidine + dGTP → CMP + dGDP + H+  (cytosol)
   Genes: DH62_RS15155
   MetaNetX MNXR73843

14. cytidine kinase (dTTP:Cytidine) (URIK14), EC 2.7.1.48
   Cytidine + dTTP → CMP + dTDP + H+  (cytosol)
   Genes: DH62_RS15155
   MetaNetX MNXR73844

15. uridine kinase (GTP:Uridine) (URIK2), EC 2.7.1.48
   GTP + Uridine → GDP + H+ + UMP  (cytosol)
   Genes: DH62_RS15155
   KEGG R00968; MetaNetX MNXR105163

16. uridine kinase (ITP:Uridine) (URIK3), EC 2.7.1.48
   ITP(3-) + Uridine → H+ + IDP(3-) + UMP  (cytosol)
   Genes: DH62_RS15155
   KEGG R00970; MetaNetX MNXR105164

17. uridine kinase (UTP:Uridine) (URIK4), EC 2.7.1.48
   Uridine + UTP → H+ + UDP + UMP  (cytosol)
   Genes: DH62_RS15155
   MetaNetX MNXR73712

18. uridine kinase (dCTP:Uridine) (URIK5), EC 2.7.1.48
   dCTP + Uridine → dCDP + H+ + UMP  (cytosol)
   Genes: DH62_RS15155
   MetaNetX MNXR73895

19. uridine kinase (dUTP:Uridine) (URIK6), EC 2.7.1.48
   dUTP + Uridine → dUDP + H+ + UMP  (cytosol)
   Genes: DH62_RS15155
   MetaNetX MNXR73896

20. uridine kinase (dATP:Uridine) (URIK7), EC 2.7.1.48
   dATP + Uridine → dADP + H+ + UMP  (cytosol)
   Genes: DH62_RS15155
   MetaNetX MNXR59266

21. uridine kinase (dGTP:Uridine) (URIK8), EC 2.7.1.48
   dGTP + Uridine → dGDP + H+ + UMP  (cytosol)
   Genes: DH62_RS15155
   MetaNetX MNXR73814

22. uridine kinase (dTTP:Uridine) (URIK9), EC 2.7.1.48
   dTTP + Uridine → dTDP + H+ + UMP  (cytosol)
   Genes: DH62_RS15155
   MetaNetX MNXR73845

23. yUMP synthetase (YUMPS), EC 4.2.1.70
   alpha-D-Ribose 5-phosphate + uracil ⇌ H2O + Pseudouridine 5-phosphate  (cytosol)
   Genes: (DH62_RS12895 and DH62_RS04130) or (DH62_RS15975 and unknown gene and DH62_RS12505 and unknown genes and DH62_RS14555)
   MetaNetX MNXR70083

Genes: 931452.3.1681_5.peg, 931452.3.1683_4.peg, 931452.3.1684_1.peg, 931452.3.2842_19.peg, 931452.3.417_12.peg, 931452.3.1682_6.peg, 931452.3.1685_14.peg, 931452.3.1686_13.peg, DH62_RS15155, DH62_RS12895, DH62_RS04130, DH62_RS15975, DH62_RS12505, DH62_RS14555